KEGGModel (opencobra/cobratoolbox): Diterpenoid biosynthesis
Organism: an organism or community that the file does not name
99 reactions.
The model file names no subsystems; reactions are grouped by the subsystem or pathway that their identifiers have in BiGG, VMH, KEGG or MetaCyc, so a group may be only a fragment of its pathway.

1. Geranylgeranyl-diphosphate pyrophosphate-lyase (cyclizing) (R02064)
   Geranylgeranyl diphosphate <-> Diphosphate + Casbene  (cytosol)

2. ent-Copalyl-diphosphate lyase (R02068)
   Geranylgeranyl diphosphate <-> Copalyl diphosphate  (cytosol)

3. ent-Copalyl-diphosphate diphosphate-lyase (R05092)
   Copalyl diphosphate <-> Diphosphate + ent-Kaurene  (cytosol)

4. rxn04145 (R06195)
   ent-Kaurene <-> Aconitine  (cytosol)

5. rxn04146 (R06196)
   ent-Kaurene <-> Veatchine  (cytosol)

6. ent-kaur-16-ene,NADPH:oxygen oxidoreductase (hydroxylating) (R06291)
   O2 + H+ + NADPH + ent-Kaurene <-> H2O + NADP+ + Kaurenol  (cytosol)

7. ent-Kaur-16-ene,NADPH:oxygen oxidoreductase (hydroxylating) (R06292)
   O2 + H+ + NADPH + Kaurenol <-> 2 H2O + NADP+ + Kaurenal  (cytosol)

8. ent-Kaur-16-ene,NADPH:oxygen oxidoreductase (hydroxylating) (R06293)
   O2 + NADPH + Kaurenal <-> H2O + NADP+ + Kaurenic acid  (cytosol)

9. ent-Kaur-16-en-19-oate,NADPH:oxygen oxidoreductase (hydroxylating) (R06294)
   O2 + H+ + NADPH + Kaurenic acid <-> H2O + NADP+ + (-)-Kaur-16-en-7beta-ol-19-oic acid  (cytosol)

10. ent-Kaur-16-en-19-oate,NADPH:oxygen oxidoreductase (hydroxylating) (R06295)
   O2 + H+ + NADPH + (-)-Kaur-16-en-7beta-ol-19-oic acid <-> 2 H2O + NADP+ + Gibberellin A12 aldehyde  (cytosol)

11. ent-Kaur-16-en-19-oate,NADPH:oxygen oxidoreductase (hydroxylating) (R06297)
   O2 + NADPH + Gibberellin A12 aldehyde <-> H2O + NADP+ + Gibberellin A12  (cytosol)

12. (gibberellin-44),2-oxoglutarate:oxygen oxidoreductase (R06322)
   O2 + akg + Gibberellin A12 <-> CO2 + succ + Gibberellin A15 open lactone  (cytosol)

13. (gibberellin-44),2-oxoglutarate:oxygen oxidoreductase (R06323)
   O2 + akg + Gibberellin A15 open lactone <-> H2O + CO2 + succ + Gibberellin A24  (cytosol)

14. (gibberellin-44),2-oxoglutarate:oxygen oxidoreductase (R06326)
   Gibberellin A24 <-> CO2 + Gibberellin A9  (cytosol)

15. rxn04205 (R06332)
   Gibberellin A9 <-> Gibberellin 20  (cytosol)

16. (Gibberellin-20),2-oxoglutarate:oxygen oxidoreductase (R03009)
   O2 + akg + Gibberellin 20 <-> CO2 + succ + Gibberellin 1  (cytosol)

17. (Gibberellin-1),2-oxoglutarate:oxygen oxidoreductase (R03008)
   O2 + akg + Gibberellin 1 <-> CO2 + succ + Gibberellin A8  (cytosol)

18. (gibberellin-1),2-oxoglutarate:oxygen oxidoreductase (R06345)
   Gibberellin A8 <-> Gibberellin A8-catabolite  (cytosol)

19. (Gibberellin-44),2-oxoglutarate:oxygen oxidoreductase (R03806)
   O2 + akg + Gibberellin A44 diacid <-> H2O + CO2 + succ + Gibberellin 19  (cytosol)

20. (gibberellin-44),2-oxoglutarate:oxygen oxidoreductase (R03807)
   Gibberellin 19 <-> CO2 + Gibberellin 20  (cytosol)

21. (gibberellin-1),2-oxoglutarate:oxygen oxidoreductase (R03809)
   O2 + akg + Gibberellin 20 <-> CO2 + succ + Gibberellin A29  (cytosol)

22. (gibberellin-1),2-oxoglutarate:oxygen oxidoreductase (R06344)
   Gibberellin A29 <-> Gibberellin A29-catabolite  (cytosol)

23. (gibberellin-44),2-oxoglutarate:oxygen oxidoreductase (R05097)
   O2 + akg + Gibberellin A53 <-> CO2 + succ + Gibberellin A44 diacid  (cytosol)

24. rxn04203 (R06330)
   Gibberellin A15 open lactone <-> Gibberellin A44 diacid  (cytosol)

25. rxn04208 (R06335)
   O2 + akg + Gibberellin A24 <-> CO2 + succ + Gibberellin A36  (cytosol)

26. rxn04198 (R06325)
   Gibberellin A37 open lactone <-> Gibberellin A36  (cytosol)

27. rxn04200 (R06327)
   Gibberellin A36 <-> CO2 + Gibberellin A4  (cytosol)

28. (gibberellin-20),2-oxoglutarate:oxygen oxidoreductase (R06336)
   O2 + akg + Gibberellin A9 <-> CO2 + succ + Gibberellin A4  (cytosol)

29. (gibberellin-1),2-oxoglutarate:oxygen oxidoreductase (R06338)
   O2 + akg + Gibberellin A4 <-> CO2 + succ + Gibberellin A34  (cytosol)

30. (gibberellin-1),2-oxoglutarate:oxygen oxidoreductase (R06342)
   Gibberellin A34 <-> Gibberellin A34-catabolite  (cytosol)

31. (gibberellin-1),2-oxoglutarate:oxygen oxidoreductase (R06337)
   O2 + akg + Gibberellin A9 <-> CO2 + succ + Gibberellin A51  (cytosol)

32. (gibberellin-1),2-oxoglutarate:oxygen oxidoreductase (R06343)
   Gibberellin A51 <-> Gibberellin A51-catabolite  (cytosol)

33. rxn04468 (R06617)
   Gibberellin A4 <-> Gibberellin A7  (cytosol)

34. rxn04223 (R06350)
   2,3-Dehydro-gibberellin A9 <-> Gibberellin A7  (cytosol)

35. rxn04469 (R06618)
   Gibberellin A7 <-> Gibberellin  (cytosol)

36. rxn04220 (R06347)
   Gibberellin A5 <-> Gibberellin  (cytosol)

37. rxn04470 (R06619)
   Gibberellin A4 <-> Gibberellin 1  (cytosol)

38. rxn04219 (R06346)
   Gibberellin 20 <-> Gibberellin A5  (cytosol)

39. rxn04204 (R06331)
   Gibberellin A24 <-> Gibberellin 19  (cytosol)

40. rxn04222 (R06349)
   Gibberellin A9 <-> 2,3-Dehydro-gibberellin A9  (cytosol)

41. rxn04207 (R06334)
   Gibberellin A15 open lactone <-> Gibberellin A37 open lactone  (cytosol)

42. rxn04197 (R06324)
   Gibberellin A14 <-> Gibberellin A37 open lactone  (cytosol)

43. rxn04202 (R06329)
   Gibberellin A12 <-> Gibberellin A53  (cytosol)

44. rxn04213 (R06340)
   Gibberellin A53 aldehyde <-> Gibberellin A53  (cytosol)

45. rxn04206 (R06333)
   Gibberellin A12 <-> Gibberellin A14  (cytosol)

46. rxn04212 (R06339)
   Gibberellin A14 aldehyde <-> Gibberellin A14  (cytosol)

47. rxn04201 (R06328)
   Gibberellin A12 aldehyde <-> Gibberellin A53 aldehyde  (cytosol)

48. rxn04214 (R06341)
   Gibberellin A12 aldehyde <-> Gibberellin A14 aldehyde  (cytosol)

49. ent-Kaur-16-en-19-oate,NADPH:oxygen oxidoreductase (hydroxylating) (R06296)
   O2 + H+ + NADPH + (-)-Kaur-16-en-7beta-ol-19-oic acid <-> H2O + NADP+ + 6beta,7beta-Dihydroxykaurenoic acid  (cytosol)

50. OsDTC1 (R09119)
   Copalyl diphosphate <-> Diphosphate + 5beta,8alpha,9beta,10alpha,14beta-13-ethenyl-14-methylpodocarp-12-ene  (cytosol)

51. Copalyl-diphosphate diphosphate-lyase (cyclizing) (R09120)
   Copalyl diphosphate <-> Diphosphate + C18227  (cytosol)

52. OsKS5 (R09121)
   Copalyl diphosphate <-> Diphosphate + 5beta,9beta,10alpha,13alpha-pimara-8(14),15-diene  (cytosol)

53. (+)-Copalyl-diphosphate lyase (decyclizing) (R06298)
   Geranylgeranyl diphosphate <-> (+)-Copalyl diphosphate  (cytosol)

54. Copalyl-diphosphate diphosphate-lyase (cyclizing) (R06300)
   (+)-Copalyl diphosphate <-> Diphosphate + (+)-Sandaracopimaradiene  (cytosol)

55. Copalyl-diphosphate diphosphate-lyase (cyclizing) (R06301)
   (+)-Copalyl diphosphate <-> Diphosphate + Abietadiene  (cytosol)

56. rxn04224 (R06351)
   O2 + H+ + NADPH + Abietadiene <-> H2O + NADP+ + Abietol  (cytosol)

57. rxn04227 (R06354)
   O2 + H+ + NADPH + Abietol <-> 2 H2O + NADP+ + Abietal  (cytosol)

58. rxn04230 (R06357)
   H2O + NAD+ + Abietal <-> 2 H+ + NADH + Abietate  (cytosol)

59. Copalyl-diphosphate diphosphate-lyase (cyclizing) (R06302)
   (+)-Copalyl diphosphate <-> Diphosphate + Levopimaradiene  (cytosol)

60. rxn04225 (R06352)
   Levopimaradiene <-> Levopimarinol  (cytosol)

61. rxn04228 (R06355)
   Levopimarinol <-> Levopimarinal  (cytosol)

62. rxn04231 (R06358)
   Levopimarinal <-> L-Pimaric acid  (cytosol)

63. Copalyl-diphosphate diphosphate-lyase (cyclizing) (R06303)
   (+)-Copalyl diphosphate <-> Diphosphate + Neoabietadiene  (cytosol)

64. rxn04226 (R06353)
   Neoabietadiene <-> Neoabietol  (cytosol)

65. rxn04229 (R06356)
   Neoabietol <-> Neoabietal  (cytosol)

66. rxn04232 (R06359)
   Neoabietal <-> Neoabietic acid  (cytosol)

67. Copalyl-diphosphate diphosphate-lyase (cyclizing) (R06304)
   (+)-Copalyl diphosphate <-> Diphosphate + Palustradiene  (cytosol)

68. R09108
   Palustradiene <-> Palustradienol  (cytosol)

69. R09109
   Palustradienol <-> Palustradienal  (cytosol)

70. R09110
   Palustradienal <-> NSC 148945  (cytosol)

71. Copalyl diphosphate-lyase (isopimara-7,15-diene-forming) (R09111)
   (+)-Copalyl diphosphate <-> Diphosphate + (+)-isopimara-7,15-diene  (cytosol)

72. R09112
   (+)-isopimara-7,15-diene <-> (13S)-pimara-7,15-dien-18-ol  (cytosol)

73. R09113
   (13S)-pimara-7,15-dien-18-ol <-> (13S)-pimara-7,15-dien-18-al  (cytosol)

74. R09114
   (13S)-pimara-7,15-dien-18-al <-> Isopimaric acid  (cytosol)

75. Geranylgeranyl-diphosphate diphosphate-lyase (cyclizing, taxadiene (R06305)
   Geranylgeranyl diphosphate <-> Diphosphate + Taxa-4,11-diene  (cytosol)

76. Taxa-4,11-diene,hydrogen-donor:oxygen oxidoreductase (R06306)
   O2 + AH2 + Taxa-4,11-diene <-> H2O + A + Taxa-4(20),11(12)-dien-5alpha-ol  (cytosol)

77. 13-O-beta-Phenylalanoylbaccatin III 2'-hydroxylase (R08173)
   O2 + AH2 + 3'-N-Debenzoyl-2'-deoxytaxol <-> H2O + A + 3'-N-Debenzoyltaxol  (cytosol)

78. benzoyl-CoA:3'-N-debenzoyltaxol 3'-N-benzoyltransferase (R08171)
   Benzoyl-CoA + 3'-N-Debenzoyltaxol <-> CoA + Paclitaxel  (cytosol)

79. Acetyl-CoA:taxa-4(20),11-dien-5alpha-ol O-acetyltransferase (R06307)
   Acetyl-CoA + Taxa-4(20),11(12)-dien-5alpha-ol <-> CoA + Taxa-4(20),11(12)-dien-5alpha-yl acetate  (cytosol)

80. Taxa-4(20),11-dien-5alpha-yl acetate,NADPH:oxygen oxidoreductase (R06309)
   O2 + H+ + NADPH + Taxa-4(20),11(12)-dien-5alpha-yl acetate <-> H2O + NADP+ + 5alpha-Acetoxytaxa-4(20),11(12)-dien-10beta-ol  (cytosol)

81. rxn04192 (R06319)
   5alpha-Acetoxytaxa-4(20),11(12)-dien-10beta-ol <-> 10-Deacetyl-2-debenzoylbaccatin III  (cytosol)

82. Benzoyl-CoA:taxan-2alpha-ol O-benzoyltransferase (R06310)
   Benzoyl-CoA + 10-Deacetyl-2-debenzoylbaccatin III <-> CoA + 10-Deacetylbaccatin III  (cytosol)

83. Acetyl-CoA:taxan-10beta-ol O-transferase (R06311)
   Acetyl-CoA + 10-Deacetylbaccatin III <-> CoA + Baccatin III  (cytosol)

84. amino phenylpropanoyl-CoA:Baccatin III amino (R08172)
   Baccatin III + beta-Phenylalanoyl-CoA <-> CoA + 3'-N-Debenzoyl-2'-deoxytaxol  (cytosol)

85. rxn04191 (R06318)
   Taxa-4(20),11(12)-dien-5alpha,13alpha-diol <-> 10-Deacetyl-2-debenzoylbaccatin III  (cytosol)

86. Taxa-4(20),11-dien-5alpha-ol,NADPH:oxygen oxidoreductase (R06308)
   O2 + H+ + NADPH + Taxa-4(20),11(12)-dien-5alpha-ol <-> H2O + NADP+ + Taxa-4(20),11(12)-dien-5alpha,13alpha-diol  (cytosol)

87. rxn04185 (R06312)
   Geranylgeranyl diphosphate <-> syn-Copalyl diphosphate  (cytosol)

88. rxn04186 (R06313)
   H2O + syn-Copalyl diphosphate <-> Diphosphate + Aphidicolan-16beta-ol  (cytosol)

89. rxn04189 (R06316)
   Aphidicolan-16beta-ol <-> Aphidicolin  (cytosol)

90. 9alpha-Copalyl-diphosphate diphosphate-lyase (stemar-13-ene-forming) (R09115)
   syn-Copalyl diphosphate <-> Diphosphate + (4aS,6aS,9R,11aR,11bS)-4,4,8,11b-tetramethyl-1,2,3,4,4a,5,6,6a,9,10,11,11b-dodecahydro-9,11a-methanocyclohepta[a]naphthalene  (cytosol)

91. 9alpha-Copalyl-diphosphate diphosphate-lyase [stemod-13(17)-ene-forming] (R09116)
   syn-Copalyl diphosphate <-> Diphosphate + (4aS,6aS,8S,11aR,11bS)-4,4,11b-trimethyl-9-methylenetetradecahydro-8,11a-methanocyclohepta[a]naphthalene  (cytosol)

92. 9alpha-Copalyl-diphosphate diphosphate-lyase (9beta-pimara-7,15-diene-forming) (R09117)
   syn-Copalyl diphosphate <-> Diphosphate + (-)-9beta-pimara-7,15-diene  (cytosol)

93. R09118
   (-)-9beta-pimara-7,15-diene <-> 3beta-Hydroxy-9beta-pimara-7,15-diene-19,6beta-olide  (cytosol)

94. 3beta-hydroxy-9beta-pimara-7,15-diene-19,6beta-olide:NAD+oxidoreductase (R08916)
   NAD+ + 3beta-Hydroxy-9beta-pimara-7,15-diene-19,6beta-olide <-> H+ + NADH + Momilactone A  (cytosol)

95. 3beta-hydroxy-9beta-pimara-7,15-diene-19,6beta-olide:NADP+oxidoreductase (R08917)
   NADP+ + 3beta-Hydroxy-9beta-pimara-7,15-diene-19,6beta-olide <-> H+ + NADPH + Momilactone A  (cytosol)

96. rxn04194 (R06321)
   Geranylgeranyl diphosphate <-> Cembrene  (cytosol)

97. geranyl-diphosphate diphosphohydrolase (R08993)
   H2O + Geranylgeranyl diphosphate <-> Diphosphate + Geranylgeraniol  (cytosol)

98. GGOH-18-hydroxylase (R09122)
   O2 + H+ + NADPH + Geranylgeraniol <-> H2O + NADP+ + (2Z,6E)-2-[(3E)-4,8-dimethylnona-3,7-dien-1-yl]-6-methylocta-2,6-diene-1,8-diol  (cytosol)

99. Geranylgeranyl diphosphate-lyase (fusicocca-2,10(14)-diene-forming) (R09123)
   Geranylgeranyl diphosphate <-> Diphosphate + Fusicocca-2,10(14)-diene  (cytosol)